Peptidoglycan biosynthesis in Variovorax paradoxus (strain S110)
Subsystem of Path2Models BMID000000140234, a genome-scale metabolic model of Variovorax paradoxus (strain S110). It holds 14 reactions and 11 genes.
The model assigns no subsystems; reactions are grouped by the KEGG pathway of their KEGG reaction, so a group may be only a fragment of its pathway. Arrows are two-way because the pipeline did not curate directions.

- H(+) + UDP-N-acetylmuramoyl-L-alanyl-D-glutamyl-6-carboxy-L-lysyl-D-alanyl-D-alanine + ADP + phosphate <-> UDP-N-acetylmuramoyl-L-alanyl-D-gamma-glutamyl-meso-2,6-diaminoheptanedioate(4-) + ATP + D-alanyl-D-alanine in the intracellular. UDP-N-acetylmuramoyl-L-alanyl-D-glutamyl-meso-2,6-diaminoheptanedioate:D-alanyl-D-alanine ligase(ADP-forming) (EC 6.3.2.10, 6.3.2.15), encoded by Vapar_0915. KEGG R04617.
- H(+) + D-alanyl-D-alanine + ADP + phosphate <-> 2 D-alanine zwitterion + ATP in the intracellular. D-alanine:D-alanine ligase (ADP-forming) (EC 6.3.2.4), encoded by Vapar_0921. KEGG R01150.
- H(+) + ADP + UDP-N-acetyl-alpha-D-muramoyl-L-alanyl-gamma-D-glutamyl-L-lysyl-D-alanyl-D-alanine + phosphate <-> ATP + D-alanyl-D-alanine + UDP-N-acetylmuramoyl-L-alanyl-D-gamma-glutamyl-L-lysine(3-) in the intracellular. UDP-N-acetylmuramoyl-L-alanyl-D-glutamyl-L-lysine:alanyl-D-alanine ligase (ADP-forming) (EC 6.3.2.10), encoded by Vapar_0915. KEGG R04573.
- H(+) + UDP-N-acetylmuramoyl-L-alanyl-D-gamma-glutamyl-meso-2,6-diaminoheptanedioate(4-) + ADP + phosphate <-> ATP + meso-2,6-diaminopimelic acid dizwitterion + UDP-N-acetylmuramoyl-L-alanyl-D-glutamate(4-) in the intracellular. UDP-N-acetylmuramoyl-L-alanyl-D-glutamate:(L)-meso-2,6-diaminoheptanedioate gamma-ligase (ADP-forming) (EC 6.3.2.13), encoded by Vapar_0914. KEGG R02788.
- H(+) + ADP + phosphate + UDP-N-acetylmuramoyl-L-alanyl-D-glutamate(4-) <-> UDP-N-acetylmuramoyl-L-alaninate(3-) + ATP + D-glutamate in the intracellular. UDP-N-acetylmuramoyl-L-alanine:D-glutamate ligase(ADP-forming) (EC 6.3.2.9), encoded by Vapar_0917. KEGG R02783.
- H(+) + UDP-N-acetylmuramoyl-L-alaninate(3-) + ADP + phosphate <-> ATP + L-alanine zwitterion + UDP-N-acetyl-alpha-D-muramate in the intracellular. UDP-N-acetylmuramate:L-alanine ligase (ADP-forming) (EC 6.3.2.8), encoded by Vapar_0920. KEGG R03193.
- H(+) + NADH(2-) + UDP-N-acetyl-3-O-(1-carboxylatovinyl)-alpha-D-glucosamine <-> UDP-N-acetyl-alpha-D-muramate + NAD(+) in the intracellular. UDP-N-acetylmuramate:NADP+ oxidoreductase (EC 1.1.1.158), encoded by Vapar_3768. KEGG R03191.
- H(+) + UDP-N-acetyl-3-O-(1-carboxylatovinyl)-alpha-D-glucosamine + NADPH <-> NADP(+) + UDP-N-acetyl-alpha-D-muramate in the intracellular. UDP-N-acetylmuramate:NADP+ oxidoreductase (EC 1.1.1.158), encoded by Vapar_3768. KEGG R03192.
- H2O + Undecaprenyl diphosphate <-> H(+) + ditrans,octacis-undecaprenyl phosphate + phosphate in the intracellular. undecaprenyl-diphosphate phosphohydrolase (EC 3.6.1.27), encoded by Vapar_3599. KEGG R05627.
- undecaprenyldiphosphonato-N-acetylmuramoyl-L-alanyl-D-gamma-glutamyl-L-lysyl-D-alanyl-D-alanine + UMP(2-) <-> UDP-N-acetyl-alpha-D-muramoyl-L-alanyl-gamma-D-glutamyl-L-lysyl-D-alanyl-D-alanine + ditrans,octacis-undecaprenyl phosphate in the intracellular. UDPMurAc(oyl-L-Ala-D-gamma-Glu-L-Lys-D-Ala-D-Ala):undecaprenyl-phosphate phospho-N-acetylmuramoyl-pentapeptide-transferase (EC 2.7.8.13), encoded by Vapar_0916. KEGG R05629.
- UDP-N-acetylmuramoyl-L-alanyl-D-glutamyl-6-carboxy-L-lysyl-D-alanyl-D-alanine + ditrans,octacis-undecaprenyl phosphate <-> N-acetylmuramoyl-L-alanyl-D-glutamyl-meso-2,6-diaminopimelyl-D-alanyl-D-alanine-diphosphoundecaprenol + UMP(2-) in the intracellular. UDP-N-acetylmuramoyl-L-alanyl-gamma-D-glutamyl-meso-2,6-diaminopimeloyl-D-alanyl-D-alanine:undecaprenyl-phosphate phospho-N-acetylmuramoyl-pentapeptide-transferase (EC 2.7.8.13), encoded by Vapar_0916. KEGG R05630.
- H(+) + N-acetylmuramoyl-L-alanyl-D-glutamyl-meso-2,6-diaminopimelyl-D-alanyl-D-alanine-diphosphoundecaprenyl-N-acetylglucosamine + UDP <-> N-acetylmuramoyl-L-alanyl-D-glutamyl-meso-2,6-diaminopimelyl-D-alanyl-D-alanine-diphosphoundecaprenol + UDP-N-acetyl-alpha-D-glucosamine(2-) in the intracellular. UDP-N-acetyl-D-glucosamine:undecaprenyl-diphospho-N-acetylmuramoyl-L-alanyl-gamma-D-glutamyl-meso-2,6-diaminopimeloyl-D-alanyl-D-alanine 4-beta-N-acetylglucosaminlytransferase (EC 2.4.1.227), encoded by Vapar_0919. KEGG R05032, R06174.
- UDP-N-acetyl-alpha-D-glucosamine(2-) + phosphoenolpyruvate <-> UDP-N-acetyl-3-O-(1-carboxylatovinyl)-alpha-D-glucosamine + phosphate in the intracellular. Phosphoenolpyruvate:UDP-N-acetyl-D-glucosamine 1-carboxyvinyl-transferase (EC 2.5.1.7), encoded by Vapar_1163 or Vapar_3230. KEGG R00660.
- H(+) + undecaprenyldiphosphonato-N-acetyl-(N-acetylglucosaminyl)muramoyl-L-alanyl-gamma-D-glutamyl-L-lysyl-D-alanyl-D-alanine + UDP <-> undecaprenyldiphosphonato-N-acetylmuramoyl-L-alanyl-D-gamma-glutamyl-L-lysyl-D-alanyl-D-alanine + UDP-N-acetyl-alpha-D-glucosamine(2-) in the intracellular. UDP-N-acetyl-D-glucosamine:N-acetyl-alpha-D-muramyl(oyl-L-Ala-gamma-D-Glu-L-Lys-D-Ala-D-Ala)-diphosphoundecaprenol 4-beta-N-acetylglucosaminlytransferase (EC 2.4.1.227), encoded by Vapar_0919. KEGG R05662, R06173.